One subsystem of YL2 (AGStecher/OMM12-Resource), a genome-scale metabolic model of Bifidobacterium animalis: 34 reactions and 5 genes.

1. pyruvate:thiamin diphosphate acetaldehydetransferase (decarboxylating), EC 2.2.1.6, 4.1.3.18
   Pyruvate + H+ + TPP => CO2 + 2-Hydroxyethyl-ThPP  (cytosol)
   Genes: QQQ89793_1
   KEGG R00014; MetaNetX MNXR102428

2. Butanoate:CoA ligase (AMP-forming), EC 6.2.1.2, 6.2.1.3
   ATP + CoA + Butyrate => H+ + AMP + PPi + Butyryl-CoA  (cytosol)
   Genes: QQQ90106_1 or QQQ90218_1 or QQQ90768_1 or QQQ90980_1
   KEGG R01176; MetaNetX MNXR106852

3. Palmitate:CoA ligase (AMP-forming), EC 6.2.1.2, 6.2.1.3
   ATP + CoA + Palmitate => H+ + AMP + PPi + Palmitoyl-CoA  (cytosol)
   Genes: QQQ90106_1 or QQQ90218_1 or QQQ90768_1 or QQQ90980_1
   KEGG R01280; MetaNetX MNXR99153

4. FACOAL140(ISO), EC 6.2.1.2, 6.2.1.3
   ATP + CoA + fa1 => AMP + PPi + fa1coa  (cytosol)
   Genes: QQQ90106_1 or QQQ90218_1 or QQQ90768_1 or QQQ90980_1

5. FACOAL150(anteiso), EC 6.2.1.2, 6.2.1.3
   ATP + CoA + fa4 => AMP + PPi + fa4coa  (cytosol)
   Genes: QQQ90106_1 or QQQ90218_1 or QQQ90768_1 or QQQ90980_1

6. FACOAL150(ISO), EC 6.2.1.2, 6.2.1.3
   ATP + CoA + fa3 => AMP + PPi + fa3coa  (cytosol)
   Genes: QQQ90106_1 or QQQ90218_1 or QQQ90768_1 or QQQ90980_1

7. FACOAL160(ISO), EC 6.2.1.2, 6.2.1.3
   ATP + CoA + fa6 => AMP + PPi + fa6coa  (cytosol)
   Genes: QQQ90106_1 or QQQ90218_1 or QQQ90768_1 or QQQ90980_1

8. FACOAL170(anteiso), EC 6.2.1.2, 6.2.1.3
   ATP + CoA + fa12 => AMP + PPi + fa12coa  (cytosol)
   Genes: QQQ90106_1 or QQQ90218_1 or QQQ90768_1 or QQQ90980_1

9. FACOAL170(ISO), EC 6.2.1.2, 6.2.1.3
   ATP + CoA + fa11 => AMP + PPi + fa11coa  (cytosol)
   Genes: QQQ90106_1 or QQQ90218_1 or QQQ90768_1 or QQQ90980_1

10. acyl-coenzyme A ligase, EC 6.2.1.2, 6.2.1.3
   ATP + CoA + Myristic acid => H+ + AMP + PPi + Myristoyl-CoA  (cytosol)
   Genes: QQQ90106_1 or QQQ90218_1 or QQQ90768_1 or QQQ90980_1

11. fatty-acid-CoA ligase (decanoate transport via vectoral Co-A coupling), EC 6.2.1.2, 6.2.1.3
   ATP [cytosol] + CoA [cytosol] + H+ [extracellular space] + Decanoate [extracellular space] => 2 H+ [cytosol] + AMP [cytosol] + PPi [cytosol] + Decanoyl-CoA [cytosol]
   Genes: QQQ90106_1 or QQQ90218_1 or QQQ90768_1 or QQQ90980_1

12. fatty-acid-CoA ligase (dodecanoate transport via vectoral Co-A coupling), EC 6.2.1.2, 6.2.1.3
   ATP [cytosol] + CoA [cytosol] + H+ [extracellular space] + ddca [extracellular space] => 2 H+ [cytosol] + AMP [cytosol] + PPi [cytosol] + Lauroyl-CoA [cytosol]
   Genes: QQQ90106_1 or QQQ90218_1 or QQQ90768_1 or QQQ90980_1

13. fatty-acid-CoA ligase (tetradecanoate transport via vectoral Co-A coupling), EC 6.2.1.2, 6.2.1.3
   ATP [cytosol] + CoA [cytosol] + H+ [extracellular space] + Myristic acid [extracellular space] => 2 H+ [cytosol] + AMP [cytosol] + PPi [cytosol] + Myristoyl-CoA [cytosol]
   Genes: QQQ90106_1 or QQQ90218_1 or QQQ90768_1 or QQQ90980_1

14. fatty-acid-CoA ligase (tetradecenoate transport via vectoral Co-A coupling), EC 6.2.1.2, 6.2.1.3
   ATP [cytosol] + CoA [cytosol] + H+ [extracellular space] + tetradecenoate [extracellular space] => H+ [cytosol] + AMP [cytosol] + PPi [cytosol] + Tetradecenoyl-CoA [cytosol]
   Genes: QQQ90106_1 or QQQ90218_1 or QQQ90768_1 or QQQ90980_1

15. fatty-acid-CoA ligase (hexadecanoate transport via vectoral Co-A coupling), EC 6.2.1.2, 6.2.1.3
   ATP [cytosol] + CoA [cytosol] + H+ [extracellular space] + Palmitate [extracellular space] => 2 H+ [cytosol] + AMP [cytosol] + PPi [cytosol] + Palmitoyl-CoA [cytosol]
   Genes: QQQ90106_1 or QQQ90218_1 or QQQ90768_1 or QQQ90980_1

16. fatty-acid-CoA ligase (hexadecenoate transport via vectoral Co-A coupling), EC 6.2.1.2, 6.2.1.3
   ATP [cytosol] + CoA [cytosol] + H+ [extracellular space] + hexadecenoate [extracellular space] => H+ [cytosol] + AMP [cytosol] + PPi [cytosol] + Hexadecenoyl-CoA [cytosol]
   Genes: QQQ90106_1 or QQQ90218_1 or QQQ90768_1 or QQQ90980_1

17. fatty-acid-CoA ligase (octadecanoate transport via vectoral Co-A coupling), EC 6.2.1.2, 6.2.1.3
   ATP [cytosol] + CoA [cytosol] + H+ [extracellular space] + ocdca [extracellular space] => 2 H+ [cytosol] + AMP [cytosol] + PPi [cytosol] + strcoa [cytosol]
   Genes: QQQ90106_1 or QQQ90218_1 or QQQ90768_1 or QQQ90980_1

18. fatty-acid-CoA ligase (octadecenoate transport via vectoral Co-A coupling), EC 6.2.1.2, 6.2.1.3
   ATP [cytosol] + CoA [cytosol] + H+ [extracellular space] + octadecenoate [extracellular space] => H+ [cytosol] + AMP [cytosol] + PPi [cytosol] + Octadecenoyl-CoA [cytosol]
   Genes: QQQ90106_1 or QQQ90218_1 or QQQ90768_1 or QQQ90980_1

19. fatty-acid-CoA ligase (hexanoate transport via vectoral Co-A coupling), EC 6.2.1.2, 6.2.1.3
   ATP [cytosol] + CoA [cytosol] + H+ [extracellular space] + Hexanoate [extracellular space] => 2 H+ [cytosol] + AMP [cytosol] + PPi [cytosol] + Hexanoyl-CoA [cytosol]
   Genes: QQQ90106_1 or QQQ90218_1 or QQQ90768_1 or QQQ90980_1

20. fatty-acid-CoA ligase (octanoate transport via vectoral Co-A coupling), EC 6.2.1.2, 6.2.1.3
   ATP [cytosol] + CoA [cytosol] + H+ [extracellular space] + octanoate [extracellular space] => 2 H+ [cytosol] + AMP [cytosol] + PPi [cytosol] + Octanoyl-CoA [cytosol]
   Genes: QQQ90106_1 or QQQ90218_1 or QQQ90768_1 or QQQ90980_1

21. octanoyl-CoA ligase, EC 6.2.1.2, 6.2.1.3
   ATP + CoA + octanoate => H+ + AMP + PPi + Octanoyl-CoA  (cytosol)
   Genes: QQQ90106_1 or QQQ90218_1 or QQQ90768_1 or QQQ90980_1
   MetaNetX MNXR99205

22. fatty-acid--CoA ligase (octadecynoate), EC 6.2.1.2, 6.2.1.3
   ATP + CoA + octadecynoate => AMP + PPi + Octadecynoyl-CoA  (cytosol)
   Genes: QQQ90106_1 or QQQ90218_1 or QQQ90768_1 or QQQ90980_1

23. acyl-coenzyme A ligase, EC 6.2.1.2, 6.2.1.3
   ATP + CoA + ocdca => H+ + AMP + PPi + strcoa  (cytosol)
   Genes: QQQ90106_1 or QQQ90218_1 or QQQ90768_1 or QQQ90980_1
   MetaNetX MNXR99164

24. acyl-coenzyme A ligase, EC 6.2.1.2, 6.2.1.3
   ATP + CoA + ddca => H+ + AMP + PPi + Lauroyl-CoA  (cytosol)
   Genes: QQQ90106_1 or QQQ90218_1 or QQQ90768_1 or QQQ90980_1
   MetaNetX MNXR120051

25. fatty-acid--CoA ligase (decanoate), peroxisomal, EC 6.2.1.2, 6.2.1.3
   ATP + CoA + Decanoate => H+ + AMP + PPi + Decanoyl-CoA  (cytosol)
   Genes: QQQ90106_1 or QQQ90218_1 or QQQ90768_1 or QQQ90980_1
   MetaNetX MNXR118203

26. fatty-acid--CoA ligase (Iso-C16:1), EC 6.2.1.2, 6.2.1.3
   ATP + CoA + Fatty acid (Iso-C16:1) <=> H+ + AMP + PPi + Iso-C16:1 CoA  (cytosol)
   Genes: QQQ90106_1 or QQQ90218_1 or QQQ90768_1 or QQQ90980_1

27. fatty-acid--CoA ligase (anteiso-C17:1), EC 6.2.1.2, 6.2.1.3
   ATP + CoA + Fatty acid (Anteiso-C17:1) <=> H+ + AMP + PPi + Anteiso-C17:1 CoA  (cytosol)
   Genes: QQQ90106_1 or QQQ90218_1 or QQQ90768_1 or QQQ90980_1

28. fatty-acid--CoA ligase (Iso-C17:1), EC 6.2.1.2, 6.2.1.3
   ATP + CoA + Fatty acid (Iso-C17:1) <=> H+ + AMP + PPi + Iso-C17:1 CoA  (cytosol)
   Genes: QQQ90106_1 or QQQ90218_1 or QQQ90768_1 or QQQ90980_1

29. fatty-acid--CoA ligase (Iso-C14:0), EC 6.2.1.2, 6.2.1.3
   ATP + CoA + fa1 => AMP + PPi + Iso-C14:0 CoA  (cytosol)
   Genes: QQQ90106_1 or QQQ90218_1 or QQQ90768_1 or QQQ90980_1

30. fatty-acid--CoA ligase (anteiso-C15:0), EC 6.2.1.2, 6.2.1.3
   ATP + CoA + fa4 => AMP + PPi + Anteiso-C15:0 CoA  (cytosol)
   Genes: QQQ90106_1 or QQQ90218_1 or QQQ90768_1 or QQQ90980_1

31. fatty-acid--CoA ligase (Iso-C15:0), EC 6.2.1.2, 6.2.1.3
   ATP + CoA + fa3 => AMP + PPi + Iso-C15:0 CoA  (cytosol)
   Genes: QQQ90106_1 or QQQ90218_1 or QQQ90768_1 or QQQ90980_1

32. fatty-acid--CoA ligase (Iso-C16:0), EC 6.2.1.2, 6.2.1.3
   ATP + CoA + fa6 => AMP + PPi + Iso-C16:0 CoA  (cytosol)
   Genes: QQQ90106_1 or QQQ90218_1 or QQQ90768_1 or QQQ90980_1

33. fatty-acid--CoA ligase (Iso-C17:0), EC 6.2.1.2, 6.2.1.3
   ATP + CoA + fa11 => AMP + PPi + Iso-C17:0 CoA  (cytosol)
   Genes: QQQ90106_1 or QQQ90218_1 or QQQ90768_1 or QQQ90980_1

34. acyl coa transferase (c18:1(c9)), EC 6.2.1.2, 6.2.1.3
   ATP + CoA + Oleate => H+ + AMP + PPi + cis-octadec-9-enoyl-coa  (cytosol)
   Genes: QQQ90106_1 or QQQ90218_1 or QQQ90768_1 or QQQ90980_1
   MetaNetX MNXR122919

Subsystem: long chain fatty acid ester synthesis (engineered)